One subsystem of 729.347 (emmamglass/PATHGENN), a genome-scale metabolic model of Parahaemophilus parainfluenzae: 69 reactions and 47 genes.
The model file names no subsystems; reactions are grouped by the subsystem or pathway that their identifiers have in BiGG, VMH, KEGG or MetaCyc, so a group may be only a fragment of its pathway.
Identifiers like hpr:PARA_16640 are KEGG genes, often of other species, which seem to stand in for this genome's matching genes.

1. (S)-dihydroorotate:quinone oxidoreductase, EC 1.3.5.2
   S-Dihydroorotate + Chinone <-> Orotate + Quinol  (cytosol)
   Genes: hpr:PARA_16640

2. OPRT, EC 2.4.2.10
   Orotidylic acid + PPi + H+ <-> PRPP + Orotate  (cytosol)
   Genes: hpr:PARA_09290

3. UMP diphosphorylase, EC 2.4.2.9
   Uracil + PRPP -> PPi + H+ + UMP  (cytosol)
   Genes: hpr:PARA_05480 or hpr:PARA_00170

4. Ump Kinase, EC 2.7.4.14, 2.7.4.22, 2.7.4.4
   UMP + ATP + H+ <-> UDP + ADP  (cytosol)
   Genes: hpr:PARA_14930 or hpr:PARA_10090

5. Rxnqt-4150, EC 3.1.3.5
   H2O + UMP -> Phosphate + Uridine  (cytosol)
   Genes: hip:CGSHiEE_04680 or hay:C3V42_06475 or bana:BARAN1_0251 or hiw:NTHI477_00146 or vpn:A21D_00711 or hpr:PARA_12590 or hpr:PARA_07480

6. Cytidine Deaminase, EC 3.5.4.5
   Cytidine + H2O + H+ <-> Uridine + NH3  (cytosol)
   Genes: hpr:PARA_16250

7. ITP:uridine 5'-phosphotransferase, EC 2.7.1.48
   ITP + Uridine <-> IDP + H+ + UMP  (cytosol)
   Genes: hpr:PARA_13830

8. ITP:cytidine 5'-phosphotransferase, EC 2.7.1.48
   ITP + Cytidine <-> CMP + H+ + IDP  (cytosol)
   Genes: hpr:PARA_13830

9. dUTP:uridine 5'-phosphotransferase, EC 2.7.1.48
   dUTP + Uridine <-> H+ + UMP + dUDP  (cytosol)
   Genes: hpr:PARA_13830

10. dGTP:uridine 5'-phosphotransferase, EC 2.7.1.48
   dGTP + Uridine <-> H+ + UMP + dGDP  (cytosol)
   Genes: hpr:PARA_13830

11. GTP:uridine 5'-phosphotransferase, EC 2.7.1.48
   GTP + Uridine <-> GDP + H+ + UMP  (cytosol)
   Genes: hpr:PARA_13830

12. UTP:uridine 5'-phosphotransferase, EC 2.7.1.48
   UTP + Uridine <-> UDP + H+ + UMP  (cytosol)
   Genes: hpr:PARA_13830

13. dCTP:uridine 5'-phosphotransferase, EC 2.7.1.48
   Uridine + dCTP <-> H+ + UMP + dCDP  (cytosol)
   Genes: hpr:PARA_13830

14. dTTP:uridine 5'-phosphotransferase, EC 2.7.1.48
   Uridine + TTP <-> H+ + UMP + dTDP  (cytosol)
   Genes: hpr:PARA_13830

15. ATP:uridine 5'-phosphotransferase, EC 2.7.1.48
   ATP + Uridine <-> ADP + H+ + UMP  (cytosol)
   Genes: hpr:PARA_13830

16. dATP:uridine 5'-phosphotransferase, EC 2.7.1.48
   dATP + Uridine <-> H+ + UMP + dADP  (cytosol)
   Genes: hpr:PARA_13830

17. dATP:cytidine 5'-phosphotransferase, EC 2.7.1.48
   dATP + Cytidine <-> CMP + H+ + dADP  (cytosol)
   Genes: hpr:PARA_13830

18. dTTP:cytidine 5'-phosphotransferase, EC 2.7.1.48
   TTP + Cytidine <-> dTDP + CMP + H+  (cytosol)
   Genes: hpr:PARA_13830

19. Thymidylate Kinase, EC 2.7.4.12, 2.7.4.13, 2.7.4.9
   ATP + H+ + dTMP <-> ADP + dTDP  (cytosol)
   Genes: hpr:PARA_05450

20. Dtdp Phosphotransferase, EC 2.7.4.6
   ATP + dTDP <-> ADP + TTP  (cytosol)
   Genes: hpr:PARA_02700

21. Cytidylate Kinase, EC 2.7.4.14, 2.7.4.25
   dCMP + ATP + H+ <-> dCDP + ADP  (cytosol)
   Genes: hpr:PARA_14930

22. 2'-Deoxycytidine diphosphate:oxidized-thioredoxin 2'-oxidoreductase, EC 1.17.4.1
   CDP + trdrd <-> H2O + dCDP + trdox  (cytosol)
   Genes: oat:OAN307_c37770 or hpr:PARA_18200 or abra:BN85316640 or hpr:PARA_18220

23. dCTP:cytidine 5'-phosphotransferase, EC 2.7.1.48
   dCTP + Cytidine <-> CMP + H+ + dCDP  (cytosol)
   Genes: hpr:PARA_13830

24. Dcdp Phosphotransferase, EC 2.7.4.6
   ATP + dCDP <-> ADP + dCTP  (cytosol)
   Genes: hpr:PARA_02700

25. Dctp Deaminase, EC 3.5.4.13
   H2O + H+ + dCTP <-> NH3 + dUTP  (cytosol)
   Genes: hpr:PARA_13820

26. dUTP:cytidine 5'-phosphotransferase, EC 2.7.1.48
   dUTP + Cytidine <-> CMP + H+ + dUDP  (cytosol)
   Genes: hpr:PARA_13830

27. 2'-Deoxyuridine 5'-diphosphate:oxidized-thioredoxin, EC 1.17.4.1
   UDP + trdrd <-> dUDP + H2O + trdox  (cytosol)
   Genes: oat:OAN307_c37770 or hpr:PARA_18200 or abra:BN85316640 or hpr:PARA_18220

28. ATP:dUMP phosphotransferase, EC 2.7.4.4, 2.7.4.9
   ATP + H+ + dUMP <-> ADP + dUDP  (cytosol)
   Genes: hpr:PARA_05450

29. Dudp Phosphotransferase, EC 2.7.4.6
   ATP + dUDP <-> ADP + dUTP  (cytosol)
   Genes: hpr:PARA_02700

30. Dutp Pyrophosphatase, EC 3.6.1.19, 3.6.1.23
   H2O + dUTP -> PPi + 2 H+ + dUMP  (cytosol)
   Genes: cst:CLOST_0588 or hpr:PARA_03100 or hpr:PARA_00720

31. 5'-Nucleotidase (Dump), EC 3.1.3.5
   dUMP + H2O -> Phosphate + Deoxyuridine  (cytosol)
   Genes: hpr:PARA_19490 or hip:CGSHiEE_04680 or hay:C3V42_06475 or bana:BARAN1_0251 or hiw:NTHI477_00146 or vpn:A21D_00711 or hpr:PARA_12590 or hpr:PARA_07480

32. Deoxycytidine aminohydrolase, EC 3.5.4.14, 3.5.4.5
   Deoxycytidine + H2O + H+ <-> Deoxyuridine + NH3  (cytosol)
   Genes: hpr:PARA_16250

33. deoxyuridine:orthophosphate 2-deoxy-D-ribosyltransferase, EC 2.4.2.1, 2.4.2.23, 2.4.2.3
   Phosphate + Deoxyuridine <-> Uracil + deoxyribose-1-phosphate  (cytosol)
   Genes: hpr:PARA_07770 or hpr:PARA_06210

34. Uridine:Phosphate Alpha-D-Ribosyltransferase, EC 2.4.2.2, 2.4.2.3
   Phosphate + Uridine <-> Uracil + Ribose 1-phosphate  (cytosol)
   Genes: hpr:PARA_06210

35. ATP:deoxyuridine 5'-phosphotransferase, EC 2.7.1.21
   ATP + Deoxyuridine <-> ADP + H+ + dUMP  (cytosol)
   Genes: hpr:PARA_07960

36. 5,10-Methylenetetrahydrofolate:dUMP C-methyltransferase, EC 2.1.1.45
   5-10-Methylenetetrahydrofolate + dUMP -> dTMP + Dihydrofolate  (cytosol)
   Genes: hpr:PARA_01030

37. 5'-nucleotidase (dTMP), EC 3.1.3.35, 3.1.3.5
   dTMP + H2O -> Thymidine + Phosphate  (cytosol)
   Genes: hpr:PARA_19490 or hip:CGSHiEE_04680 or hay:C3V42_06475 or bana:BARAN1_0251 or hiw:NTHI477_00146 or vpn:A21D_00711 or hpr:PARA_12590 or hpr:PARA_07480

38. ATP:thymidine 5'-phosphotransferase, EC 2.7.1.21
   Thymidine + ATP <-> dTMP + ADP + H+  (cytosol)
   Genes: hpr:PARA_07960

39. Thioredoxin Reductase (Nadph), EC 1.6.4.5, 1.8.1.9
   NADPH + H+ + trdox <-> NADP + trdrd  (cytosol)
   Genes: halr:EFA46_010485 or sali:L593_11230 or goq:ACH46_10195 or hpr:PARA_12780

40. dGTP:cytidine 5'-phosphotransferase, EC 2.7.1.48
   dGTP + Cytidine <-> CMP + H+ + dGDP  (cytosol)
   Genes: hpr:PARA_13830

41. (S)-Dihydroorotate:Nad+ Oxidoreductase, EC 1.3.1.14, 1.3.3.2
   NAD + S-Dihydroorotate <-> NADH + H+ + Orotate  (cytosol)
   Genes: sor:SOR_1205

42. Cytidylate Kinase, EC 2.7.4.14, 2.7.4.25
   ATP + CMP + H+ <-> CDP + ADP  (cytosol)
   Genes: hpr:PARA_14930

43. ATP:CDP phosphotransferase, EC 2.7.4.6
   ATP + CDP <-> ADP + CTP  (cytosol)
   Genes: hpr:PARA_02700

44. CTP aminohydrolase, EC 3.5.4.13
   H2O + CTP + H+ <-> NH3 + UTP  (cytosol)
   Genes: hpr:PARA_13820

45. CTP synthase, EC 6.3.4.2
   H2O + ATP + L-Glutamine + UTP -> ADP + Phosphate + L-Glutamate + CTP + 2 H+  (cytosol)
   Genes: hhz:NCTC10839_00178 or hhm:BN341_18130

46. Ctp Diphosphohydrolase (Diphosphate-Forming), EC 3.6.1.-, 3.6.1.65, 3.6.1.8
   CTP + H2O -> PPi + CMP + 2 H+  (cytosol)
   Genes: hpr:PARA_03980

47. Utp:Ammonia Ligase (Adp-Forming), EC 6.3.4.2
   ATP + NH3 + UTP -> ADP + Phosphate + CTP + 2 H+  (cytosol)
   Genes: hhz:NCTC10839_00178 or hhm:BN341_18130

48. UTP:cytidine 5'-phosphotransferase, EC 2.7.1.48
   UTP + Cytidine <-> UDP + CMP + H+  (cytosol)
   Genes: hpr:PARA_13830

49. Uridine triphosphate pyrophosphohydrolase, EC 3.6.1.19, 3.6.1.8
   H2O + UTP -> PPi + 2 H+ + UMP  (cytosol)
   Genes: hpr:PARA_03980

50. ATP:UDP phosphotransferase, EC 2.7.4.6
   ATP + UDP <-> ADP + UTP  (cytosol)
   Genes: hpr:PARA_02700

51. CARBPSYN-RXN, EC 6.3.5.5
   H2CO3 + H2O + 2 ATP + L-Glutamine -> Carbamoylphosphate + 2 ADP + Phosphate + L-Glutamate + 2 H+  (cytosol)
   Genes: haxi:HAALTHF_04080n

52. Cytidine-5'-Monophosphate Phosphoribohydrolase, EC 3.2.2.10
   H2O + CMP <-> Cytosine + alpha-D-Ribose 5-phosphate  (cytosol)
   Genes: mann:GM695_05425

53. Cytosine aminohydrolase, EC 3.5.4.1
   H2O + H+ + Cytosine -> NH3 + Uracil  (cytosol)
   Genes: bbay:A4V04_06110

54. 5'-Nucleotidase (Dcmp), EC 3.1.3.-, 3.1.3.5
   H2O + dCMP -> Phosphate + Deoxycytidine  (cytosol)
   Genes: hpr:PARA_19490 or hip:CGSHiEE_04680 or hay:C3V42_06475 or bana:BARAN1_0251 or hiw:NTHI477_00146 or vpn:A21D_00711 or hpr:PARA_12590 or hpr:PARA_07480

55. Cytidine-5'-Monophosphate Phosphohydrolase, EC 3.1.3.5, 3.1.3.91
   H2O + CMP -> Phosphate + Cytidine  (cytosol)
   Genes: hip:CGSHiEE_04680 or hay:C3V42_06475 or bana:BARAN1_0251 or hiw:NTHI477_00146 or vpn:A21D_00711 or hpr:PARA_12590 or hpr:PARA_07480

56. ATP:cytidine 5'-phosphotransferase, EC 2.7.1.-, 2.7.1.213, 2.7.1.48
   ATP + Cytidine <-> ADP + CMP + H+  (cytosol)
   Genes: hpr:PARA_13830

57. GTP:cytidine 5'-phosphotransferase, EC 2.7.1.-, 2.7.1.48
   GTP + Cytidine <-> GDP + CMP + H+  (cytosol)
   Genes: hpr:PARA_13830

58. 2',3'-Cyclic UMP 3'-nucleotidohydrolase, EC 3.1.4.16
   2',3'-Cyclic UMP + H2O <-> 3'-UMP + H+  (cytosol)
   Genes: hpr:PARA_03910 or hpr:PARA_05640 or vpn:A21D_00711

59. 3'-nucleotidase (3'-UMP), EC 3.1.3.6
   H2O + 3'-UMP -> Phosphate + Uridine  (cytosol)
   Genes: hpr:PARA_03910 or hpr:PARA_05640 or vpn:A21D_00711

60. 2',3'-Cyclic CMP 3'-nucleotidohydrolase, EC 3.1.4.16
   2',3'-Cyclic CMP + H2O <-> 3'-CMP + H+  (cytosol)
   Genes: hpr:PARA_03910 or hpr:PARA_05640 or vpn:A21D_00711

61. 3'-nucleotidase (3'-cMP), EC 3.1.3.6
   H2O + 3'-CMP -> Phosphate + Cytidine  (cytosol)
   Genes: hpr:PARA_03910 or hpr:PARA_05640 or vpn:A21D_00711

62. 5-Methylcytosine aminohydrolase, EC 3.5.4.1
   5-Methylcytosine + H2O + H+ <-> Thymine + NH3  (cytosol)
   Genes: bbay:A4V04_06110

63. Beta-ureidopropionase, EC 3.5.1.6
   3-Ureidopropanoate + H2O + 2 H+ -> CO2 + NH3 + beta-Alanine  (cytosol)
   Genes: hay:C3V42_01215

64. 3-Ureidoisobutyrate amidohydrolase, EC 3.5.1.6
   3-Ureidoisobutyrate + H2O + 2 H+ -> L-3-Amino-isobutyrate + CO2 + NH3  (cytosol)
   Genes: hay:C3V42_01215

65. 3-Hydroxypropionate:Nadp+ Oxidoreductase, EC 1.1.1.-, 1.1.1.298
   Hydracrylic acid + NADP <-> 3-Oxopropanoate + NADPH + H+  (cytosol)
   Genes: hpr:PARA_16920

66. P1,P4-Bis(5'-Uridyl)-Tetraphosphate Uridylohydrolase, EC 3.6.1.17
   UppppU + H2O -> UTP + H+ + UMP  (cytosol)
   Genes: tne:Tneu_1993

67. ODCase, EC 4.1.1.23
   H+ + Orotidylic acid -> CO2 + UMP  (cytosol)
   Genes: hpr:PARA_14980

68. Udpglucose Pyrophosphohydrolase, EC 3.6.1.45, 3.6.1.8, 3.6.1.9
   H2O + UDP-glucose -> 2 H+ + Glucose-1-phosphate + UMP  (cytosol)
   Genes: hpr:PARA_03980

69. Atp:2'-Deoxy-5-Hydroxymethylcytidine-5'-Diphosphate Phosphotransferase, EC 2.7.4.6
   2'-Deoxy-5-hydroxymethylcytidine-5'-diphosphate + ATP <-> 2'-Deoxy-5-hydroxymethylcytidine-5'-triphosphate + ADP  (cytosol)
   Genes: hpr:PARA_02700

Genes: hpr:PARA_16640, hpr:PARA_16250, hpr:PARA_14930, hpr:PARA_10090, hpr:PARA_09290, haxi:HAALTHF_04080n, mann:GM695_05425, sor:SOR_1205, hpr:PARA_07770, hpr:PARA_06210, hpr:PARA_19490, hip:CGSHiEE_04680, hay:C3V42_06475, bana:BARAN1_0251, hiw:NTHI477_00146, vpn:A21D_00711, hpr:PARA_12590, hpr:PARA_07480, hpr:PARA_05480, hpr:PARA_00170, hpr:PARA_03910, hpr:PARA_05640, oat:OAN307_c37770, hpr:PARA_18200, abra:BN85316640, hpr:PARA_18220, halr:EFA46_010485, sali:L593_11230, goq:ACH46_10195, hpr:PARA_12780, hhz:NCTC10839_00178, hhm:BN341_18130, hpr:PARA_13830, bbay:A4V04_06110, cst:CLOST_0588, hpr:PARA_03100, hpr:PARA_00720, hpr:PARA_13820, hay:C3V42_01215, hpr:PARA_16920, tne:Tneu_1993, hpr:PARA_07960, hpr:PARA_05450, hpr:PARA_14980, hpr:PARA_03980, hpr:PARA_01030, hpr:PARA_02700

Subsystem: Pyrimidine metabolism